Phenazine biosynthesis - Halomonas sp. KO116
KEGG pathway hak00405
Organism: Halomonas sp. KO116 (Prokaryotes > Bacteria > other Gammaproteobacteria > Halomonas)
The steps and any description are KEGG's general ones. This genome's genes are matched to them by orthology.
Class: Metabolism > Biosynthesis of other secondary metabolites

## Reactions
(5S,6S)-6-Amino-5-hydroxycyclohexa-1,3-diene-1-carboxylate <=> (1R,6S)-6-Amino-5-oxocyclohex-2-ene-1-carboxylate (R09707, EC 5.3.3.17). Catalysed by trans-2,3-dihydro-3-hydroxyanthranilate isomerase: KO116_00708.
Chorismate => Anthranilate. Chorismate + L-Glutamine <=> Anthranilate + Pyruvate + L-Glutamate (R00986, EC 4.1.3.27). Catalysed by anthranilate synthase component I: KO116_02572; anthranilate synthase component II: KO116_02573, KO116_02867.
